A KEGG organism pathway
Organism: Methylomonas sp. DH-1 (Prokaryotes > Bacteria > other Gammaproteobacteria > Methylomonas)
The steps and any description are KEGG's general ones. This genome's genes are matched to them by orthology.
Only part of this genome's gene assignments is listed here.

[Genes]
- ruvC (AYM39_03665): crossover junction endodeoxyribonuclease RuvC [K01159; EC 3.1.21.10]
- AYM39_00275: DNA polymerase I [K02335; EC 2.7.7.7]
- AYM39_15010: DNA polymerase III subunit alpha [K02337; EC 2.7.7.7]
- AYM39_21265: DNA polymerase III subunit beta [K02338; EC 2.7.7.7]
- AYM39_20595: DNA polymerase III subunit chi [K02339; EC 2.7.7.7]
- AYM39_15730: DNA polymerase III subunit delta [K02340; EC 2.7.7.7]
- AYM39_06085: DNA polymerase III subunit delta' [K02341; EC 2.7.7.7]
- AYM39_05160: ethanolamine utilization protein [K02342; EC 2.7.7.7]
- AYM39_12620: DNA polymerase III subunit epsilon [K02342; EC 2.7.7.7]
- AYM39_18955: DNA polymerase III subunit gamma/tau [K02343; EC 2.7.7.7]
- AYM39_07365: single-stranded DNA-binding protein [K03111]
- AYM39_14700: chromosome segregation protein SMC [K03546]
- AYM39_03670: Holliday junction ATP-dependent DNA helicase RuvA [K03550]
- ruvB (AYM39_03675): ATP-dependent DNA helicase RuvB [K03551; EC 5.6.2.4]
- AYM39_07135: DNA recombination/repair protein RecA [K03553]
- AYM39_07140: RecX family transcriptional regulator [K03565]
- AYM39_00795: exodeoxyribonuclease V subunit alpha [K03581; EC 3.1.11.5]
- AYM39_21785: exodeoxyribonuclease V subunit alpha [K03581; EC 3.1.11.5]
- AYM39_01635: exodeoxyribonuclease V subunit beta [K03582; EC 3.1.11.5]
- AYM39_21790: exodeoxyribonuclease V subunit beta [K03582; EC 3.1.11.5]
- AYM39_01630: exodeoxyribonuclease V subunit gamma [K03583; EC 3.1.11.5]
- AYM39_21795: exodeoxyribonuclease V subunit gamma [K03583; EC 3.1.11.5]
- AYM39_06965: DNA repair protein RecO [K03584]
- AYM39_21270: DNA recombination protein RecF [K03629]
- AYM39_15335: DNA repair protein RecN [K03631]
- AYM39_07370: recombinase RecQ [K03654; EC 5.6.2.4]
- AYM39_14950: ATP-dependent DNA helicase RecQ [K03654; EC 5.6.2.4]
- AYM39_07865: transcriptional regulator [K03655; EC 5.6.2.4]
- AYM39_08255: ATP-dependent DNA helicase RecG [K03655; EC 5.6.2.4]
- AYM39_18655: transcriptional regulator [K03655; EC 5.6.2.4]
- uvrD (AYM39_06730): DNA helicase II [K03657; EC 5.6.2.4]
- AYM39_19570: primosomal protein N' [K04066; EC 5.6.2.4]
- recR (AYM39_18945): recombination protein RecR [K06187]
- AYM39_10035: single-stranded-DNA-specific exonuclease RecJ [K07462; EC 3.1.-.-]

Name of this pathway: Homologous recombination - Methylomonas sp. DH-1
KEGG pathway mdh03440
Class: Genetic Information Processing > Replication and repair
